# Degradation of aromatic compounds - Arthrobacter zhangbolii
KEGG pathway azh01220
Organism: Arthrobacter zhangbolii (Prokaryotes > Bacteria > Actinomycetota > Arthrobacter)
Projected from a reference pathway through KEGG orthologs, so not all of it need apply to this organism.
Only part of this genome's gene assignments is listed here.
Class: Pathway map

Microorganisms are known to be capable of degrading diverse chemical substances including man-made chemicals in the environment that are mostly aromatic compounds. This diagram illustrates combination patterns of reaction modules for biodegradation of aromatic compounds, consisting of three main types of ring dihydroxylation modules, followed by meta- or ortho-cleavage modules, together with an optional preprocessing module for converting methyl group to carboxyl group on the aromatic ring.

## Reactions
* Catechol => 2-Hydroxymuconate semialdehyde. Catechol + Oxygen <=> 2-Hydroxymuconate semialdehyde (R00816, EC 1.13.11.2). Catalysed by catechol 2,3-dioxygenase: MUK71_10375.
* 4-Methylcatechol => 2-Hydroxy-5-methyl-cis,cis-muconic semialdehyde. 4-Methylcatechol + Oxygen <=> 2-Hydroxy-5-methyl-cis,cis-muconic semialdehyde (R05295, EC 1.13.11.2). Catalysed by catechol 2,3-dioxygenase: MUK71_10375.
* trans-Cinnamate => cis-3-(3-Carboxyethenyl)-3,5-cyclohexadiene-1,2-diol. trans-Cinnamate + Oxygen + NADH + H+ <=> cis-3-(3-Carboxyethenyl)-3,5-cyclohexadiene-1,2-diol + NAD+ (R06783, EC 1.14.12.19). Catalysed by 3-phenylpropionate/trans-cinnamate dioxygenase ferredoxin reductase component: MUK71_14345; 3-phenylpropionate/trans-cinnamate dioxygenase ferredoxin component: MUK71_14350.
* 4-Methylbenzyl alcohol => p-Tolualdehyde. 4-Methylbenzyl alcohol + NAD+ <=> p-Tolualdehyde + NADH + H+ (R05282, EC 1.1.1.90). Catalysed by aryl-alcohol dehydrogenase: MUK71_00915.
* 2-Methylbenzyl alcohol => 2-Methylbenzaldehyde. 2-Methylbenzyl alcohol + NAD+ <=> 2-Methylbenzaldehyde + NADH + H+ (R05348, EC 1.1.1.90). Catalysed by aryl-alcohol dehydrogenase: MUK71_00915.
* 3-Methylbenzyl alcohol => 3-Methylbenzaldehyde. 3-Methylbenzyl alcohol + NAD+ <=> 3-Methylbenzaldehyde + NADH + H+ (R05347, EC 1.1.1.90). Catalysed by aryl-alcohol dehydrogenase: MUK71_00915.
* 2-Hydroxy-5-carboxymethylmuconate semialdehyde => 5-Carboxymethyl-2-hydroxymuconate. 2-Hydroxy-5-carboxymethylmuconate semialdehyde + NAD+ + H2O <=> 5-Carboxymethyl-2-hydroxymuconate + NADH + H+ (R04418, EC 1.2.1.60). Catalysed by 5-carboxymethyl-2-hydroxymuconic-semialdehyde dehydrogenase: hpaE (MUK71_15060).
* 2-Oxo-2,3-dihydrofuran-5-acetate => 3-Oxoadipate. 2-Oxo-2,3-dihydrofuran-5-acetate + H2O <=> 3-Oxoadipate (R02991, EC 3.1.1.24). Catalysed by 3-oxoadipate enol-lactonase: MUK71_12795; 3-oxoadipate enol-lactonase / 4-carboxymuconolactone decarboxylase: pcaC (MUK71_12790).
* Benzyl alcohol => Benzaldehyde. Benzyl alcohol + NAD+ <=> Benzaldehyde + NADH + H+ (R01763, EC 1.1.1.90). Catalysed by aryl-alcohol dehydrogenase: MUK71_00915.
* 3,4-Dihydroxybenzoate => 3-Carboxy-cis,cis-muconate. 3,4-Dihydroxybenzoate + Oxygen <=> 3-Carboxy-cis,cis-muconate (R01631, EC 1.13.11.3). Catalysed by protocatechuate 3,4-dioxygenase, alpha subunit: pcaG (MUK71_12805); protocatechuate 3,4-dioxygenase, beta subunit: pcaH (MUK71_12810).
* 3-Carboxy-cis,cis-muconate => 2-Carboxy-2,5-dihydro-5-oxofuran-2-acetate. 2-Carboxy-2,5-dihydro-5-oxofuran-2-acetate <=> 3-Carboxy-cis,cis-muconate (R03307, EC 5.5.1.2). Catalysed by 3-carboxy-cis,cis-muconate cycloisomerase: MUK71_12800.
* 2-Carboxy-2,5-dihydro-5-oxofuran-2-acetate => 2-Oxo-2,3-dihydrofuran-5-acetate. 2-Carboxy-2,5-dihydro-5-oxofuran-2-acetate <=> 2-Oxo-2,3-dihydrofuran-5-acetate + CO2 (R03470, EC 4.1.1.44). Catalysed by 4-carboxymuconolactone decarboxylase: MUK71_15140; 3-oxoadipate enol-lactonase / 4-carboxymuconolactone decarboxylase: pcaC.
* 4-Hydroxybenzoate => 3,4-Dihydroxybenzoate. 4-Hydroxybenzoate + Oxygen + NADPH + H+ <=> 3,4-Dihydroxybenzoate + NADP+ + H2O (R01298, EC 1.14.13.2). Catalysed by p-hydroxybenzoate 3-monooxygenase: MUK71_12815.
* 2,3-Dihydroxytoluene => 2-Hydroxy-6-keto-2,4-heptadienoate. 2,3-Dihydroxytoluene + Oxygen <=> 2-Hydroxy-6-keto-2,4-heptadienoate (R04089, EC 1.13.11.2). Catalysed by catechol 2,3-dioxygenase: MUK71_10375.
* epsilon-Caprolactone => 6-Hydroxyhexanoic acid. epsilon-Caprolactone + H2O <=> 6-Hydroxyhexanoic acid (R03751, EC 3.1.1.17). Catalysed by gluconolactonase: MUK71_14645.
* 3-Vinylcatechol => 2-Hydroxy-6-oxoocta-2,4,7-trienoate. 3-Vinylcatechol + Oxygen <=> 2-Hydroxy-6-oxoocta-2,4,7-trienoate (R05404, EC 1.13.11.2). Catalysed by catechol 2,3-dioxygenase: MUK71_10375.
* 2-Chloromaleylacetate => 2-Maleylacetate. 2-Chloromaleylacetate + NADH <=> 2-Maleylacetate + NAD+ + Cl- (R05355, EC 1.3.1.32). Catalysed by maleylacetate reductase: MUK71_03345.
* Phenylpropanoate => cis-3-(Carboxy-ethyl)-3,5-cyclo-hexadiene-1,2-diol. Phenylpropanoate + Oxygen + NADH + H+ <=> cis-3-(Carboxy-ethyl)-3,5-cyclo-hexadiene-1,2-diol + NAD+ (R06782, EC 1.14.12.19). Catalysed by 3-phenylpropionate/trans-cinnamate dioxygenase ferredoxin reductase component: MUK71_14345; 3-phenylpropionate/trans-cinnamate dioxygenase ferredoxin component: MUK71_14350.
* 1-Hydroxymethylnaphthalene => 1-Naphthaldehyde. 1-Hydroxymethylnaphthalene + NAD+ <=> 1-Naphthaldehyde + NADH + H+ (R06917, EC 1.1.1.1). Catalysed by alcohol dehydrogenase, propanol-preferring: MUK71_02125, MUK71_14390.
* (2-Naphthyl)methanol => 2-Naphthaldehyde. (2-Naphthyl)methanol + NAD+ <=> 2-Naphthaldehyde + NADH + H+ (R06927, EC 1.1.1.1). Catalysed by alcohol dehydrogenase, propanol-preferring: MUK71_02125, MUK71_14390.
* 2-Bromomaleylacetate => 2-Maleylacetate. 2-Bromomaleylacetate + NADH + H+ <=> 2-Maleylacetate + NAD+ + Bromide (R07781, EC 1.3.1.32). Catalysed by maleylacetate reductase: MUK71_03345.
